One subsystem of ModelinRefCondition_btn (SystemsBioinformatics/cbmpy), a genome-scale metabolic model of an organism or community that the file does not name: 3 reactions.
The model file names no subsystems; reactions are grouped by the subsystem or pathway that their identifiers have in BiGG, VMH, KEGG or MetaCyc, so a group may be only a fragment of its pathway.

- CO2 + H2O + Phosphoenolpyruvate => H+ + Phosphate + Oxaloacetate in the cytosol. phosphoenolpyruvate carboxylase (EC 4.1.1.31), no gene assigned.
- H2O + Diphosphate => H+ + 2 Phosphate in the cytosol. inorganic diphosphatase (EC 3.6.1.1), no gene assigned.
- NADP+ + L-Malate => CO2 + NADPH + Pyruvate in the cytosol. malic enzyme (NAD) (EC 1.1.1.38, 1.1.1.39), no gene assigned.

Subsystem: Anaplerotic Reactions